Path2Models BMID000000140341: Glycine, serine and threonine metabolism
Organism: Yersinia pestis biovar Microtus str. 91001
33 reactions and 34 genes.
The model assigns no subsystems; reactions are grouped by the KEGG pathway of their KEGG reaction, so a group may be only a fragment of its pathway. Arrows are two-way because the pipeline did not curate directions.

1. ATP:L-aspartate 4-phosphotransferase, EC 2.7.2.4
   ATP + L-aspartate(1-) <-> 4-phosphonato-L-aspartic acid(2-) + ADP  (intracellular)
   Genes: YP_0118 or YP_3081 or YP_3723

2. L-Aspartate-4-semialdehyde:NADP+ oxidoreductase (phosphorylating), EC 1.2.1.11
   H(+) + 4-phosphonato-L-aspartic acid(2-) + NADPH <-> L-aspartate 4-semialdehyde + NADP(+) + phosphate  (intracellular)
   Genes: YP_3311

3. L-Homoserine:NAD+ oxidoreductase, EC 1.1.1.3
   H(+) + NADH(2-) + L-aspartate 4-semialdehyde <-> L-homoserine zwitterion + NAD(+)  (intracellular)
   Genes: YP_0118 or YP_3723

4. ATP:L-homoserine O-phosphotransferase, EC 2.7.1.39
   H(+) + O-phosphonato-L-homoserine(2-) + ADP <-> ATP + L-homoserine zwitterion  (intracellular)
   Genes: YP_3722

5. L-homoserine:NADP+ oxidoreductase, EC 1.1.1.3
   H(+) + L-aspartate 4-semialdehyde + NADPH <-> L-homoserine zwitterion + NADP(+)  (intracellular)
   Genes: YP_0118 or YP_3723

6. p-Cumic alcohol:NADP+ oxidoreductase, EC 1.2.1.8
   H2O + betaine aldehyde + NADP(+) <-> 2 H(+) + betaine + NADPH  (intracellular)
   Genes: YP_0993

7. p-cumic alcohol:NAD+ oxidoreductase, EC 1.2.1.3, 1.2.1.8
   H2O + betaine aldehyde + NAD(+) <-> 2 H(+) + NADH(2-) + betaine  (intracellular)
   Genes: YP_0993

8. Trimethylaminoacetate:L-homosysteine S-methyltransferase, EC 2.1.1.5
   homocysteine zwitterion + betaine <-> N,N-dimethylglycine zwitterion + L-methionine zwitterion  (intracellular)
   Genes: YP_3084 or YP_3261

9. 3-Phospho-D-glycerate:NAD+ 2-oxidoreductase, EC 1.1.1.95
   H(+) + NADH(2-) + 3-phospho-hydroxypyruvate <-> 3-phospho-D-glycerate + NAD(+)  (intracellular)
   Genes: YP_1303 or YP_3611

10. 2-Phospho-D-glycerate 2,3-phosphomutase, EC 5.4.2.1, 5.4.2.4
   3-phospho-D-glycerate <-> 2-phospho-D-glycerate  (intracellular)
   Genes: YP_0064 or YP_1025 or YP_3728

11. ATP:(R)-glycerate 3-phosphotransferase, EC 2.7.1.31
   H(+) + 3-phospho-D-glycerate + ADP <-> D-glycerate + ATP  (intracellular)
   Genes: YP_3343

12. D-Glycerate:NAD+ 2-oxidoreductase, EC 1.1.1.26, 1.1.1.29, 1.1.1.79, 1.1.1.81
   H(+) + NADH(2-) + 3-hydroxypyruvate <-> D-glycerate + NAD(+)  (intracellular)
   Genes: YP_2347

13. D-Glycerate:NADP+ 2-oxidoreductase, EC 1.1.1.79, 1.1.1.81, 1.1.1.92
   H(+) + 3-hydroxypyruvate + NADPH <-> D-glycerate + NADP(+)  (intracellular)
   Genes: YP_2347

14. R08558, EC 1.1.1.-, 1.1.1.1
   H(+) + betaine aldehyde + NADPH <-> NADP(+) + choline  (intracellular)
   Genes: YP_0994

15. choline:acceptor 1-oxidoreductase, EC 1.1.99.1
   choline + an oxidized electron acceptor <-> AH2 + betaine aldehyde  (intracellular)
   Genes: YP_0994

16. R08557, EC 1.1.1.-, 1.1.1.1, 1.1.99.1
   H(+) + NADH(2-) + betaine aldehyde <-> NAD(+) + choline  (intracellular)
   Genes: YP_0994

17. L-threonine:NAD+ oxidoreductase, EC 1.1.1.103
   2 H(+) + NADH(2-) + L-2-amino-3-oxobutanoate <-> L-threonine zwitterion + NAD(+)  (intracellular)
   Genes: YP_0061

18. dihydrolipoylprotein:NAD+ oxidoreductase, EC 1.8.1.4
   H(+) + NADH(2-) + lipoylprotein <-> dihydrolipoylprotein + NAD(+)  (intracellular)
   Genes: YP_0268 or YP_3131

19. S-aminomethyldihydrolipoylprotein:(6S)-tetrahydrofolate aminomethyltransferase (ammonia-forming), EC 2.1.2.10
   NH4(+) + dihydrolipoylprotein + (6R)-5,10-methylenetetrahydrofolate <-> (6S)-5,6,7,8-tetrahydrofolate + S(8)-aminomethyldihydrolipoylprotein  (intracellular)
   Genes: YP_3604 or YP_2548

20. glycine:lipoylprotein oxidoreductase (decarboxylating and acceptor-aminomethylating), EC 1.4.4.2
   CO(2) + S(8)-aminomethyldihydrolipoylprotein <-> glycine + lipoylprotein  (intracellular)
   Genes: YP_3602

21. L-Allothreonine acetaldehyde-lyase, EC 4.1.2.48, 4.1.2.49, 4.1.2.5
   glycine + acetaldehyde <-> L-allothreonine zwitterion  (intracellular)
   Genes: YP_1239

22. 5,10-Methylenetetrahydrofolate:glycine hydroxymethyltransferase, EC 2.1.2.1
   (6R)-5,10-methylenetetrahydrofolate + H2O + glycine <-> L-serine + (6S)-5,6,7,8-tetrahydrofolate  (intracellular)
   Genes: YP_2548 or YP_3604

23. O-phospho-L-serine phosphohydrolase, EC 3.1.3.2, 3.1.3.26, 3.1.3.3, 3.1.3.8
   H2O + O-phospho-L-serine <-> L-serine + phosphate  (intracellular)
   Genes: YP_3740

24. L-serine ammonia-lyase, EC 4.2.1.13, 4.3.1.15, 4.3.1.17, 4.3.1.19
   NH4(+) + pyruvate <-> L-serine  (intracellular)
   Genes: YP_1622 or YP_3151 or YP_3997

25. CDP-diacylglycerol:L-serine 3-phosphatidyltransferase, EC 2.7.8.8
   H(+) + CMP + 3-sn-phosphatidyl-L-serine <-> a CDP-diacylglycerol + L-serine  (intracellular)
   Genes: YP_0658

26. L-serine hydro-lyase [adding 1-C-(indol-3-yl)glycerol 3-phosphate; L-tryptophan and glyceraldehyde-3-phosphate-forming], EC 4.2.1.20
   H2O + D-glyceraldehyde 3-phosphate + L-tryptophan zwitterion <-> L-serine + (1S,2R)-1-C-(indol-3-yl)glycerol 3-phosphate(2-)  (intracellular)
   Genes: YP_2001 or YP_2002

27. L-Serine:glyoxylate aminotransferase, EC 2.6.1.45
   L-serine + glyoxylate <-> glycine + 3-hydroxypyruvate  (intracellular)
   Genes: YP_2548

28. L-threonine acetaldehyde-lyase (glycine-forming), EC 4.1.2.48, 4.1.2.5
   glycine + acetaldehyde <-> L-threonine zwitterion  (intracellular)
   Genes: YP_1239

29. L-threonine ammonia-lyase (2-oxobutanoate-forming), EC 4.3.1.19
   NH4(+) + 2-oxobutanoate <-> L-threonine zwitterion  (intracellular)
   Genes: YP_3151 or YP_3997

30. O-phospho-L-homoserine phosphate-lyase (adding water;L-threonine-forming), EC 4.2.3.1, 4.2.99.2
   O-phosphonato-L-homoserine(2-) + H2O <-> L-threonine zwitterion + phosphate  (intracellular)
   Genes: YP_3721

31. Acetyl-CoA:glycine C-acetyltransferase, EC 2.3.1.29, 2.3.1.37
   H(+) + CoA + L-2-amino-3-oxobutanoate <-> acetyl-CoA(4-) + glycine  (intracellular)
   Genes: YP_0060

32. 3-Phosphoserine:2-oxoglutarate aminotransferase, EC 2.6.1.52
   2-oxoglutarate + O-phospho-L-serine <-> 3-phospho-hydroxypyruvate + L-glutamate  (intracellular)
   Genes: YP_1204

33. L-2,4-diaminobutanoate carboxy-lyase, EC 4.1.1.86
   H(+) + L-2,4-diazaniumylbutyrate <-> CO(2) + propane-1,3-diamine  (intracellular)
   Genes: YP_1418

Genes: YP_0064, YP_1025, YP_3728, YP_0994, YP_0993, YP_3343, YP_1303, YP_3611, YP_1239, YP_0118, YP_3081, YP_3723, YP_1204, YP_3740, YP_2548, YP_3604, YP_3151, YP_3997, YP_3721, YP_0061, YP_0060, YP_3311, YP_1622, YP_3722, YP_3602, YP_2347, YP_0268, YP_3131, YP_0658, YP_2001, YP_2002, YP_1418, YP_3084, YP_3261